Glycine and Serine Metabolism in Saccharomyces cerevisiae S288C
Subsystem of Results_151015_negative_control_0.25_iMM904_NADcorrected_1127_FTHFLm_YPD_g_m_n_c (tlawrence3/Tasmanian-Devil), a genome-scale metabolic model of Saccharomyces cerevisiae S288C. It holds 8 reactions and 13 genes.
The model file names no subsystems; reactions are grouped by the subsystem or pathway that their identifiers have in BiGG, VMH, KEGG or MetaCyc, so a group may be only a fragment of its pathway.

reaction | equation | compartment | EC | gene rule | PMID
Alanine glyoxylate aminotransferase  irreversible | L_Alanine + Glyoxylate -> Glycine + Pyruvate | cytosol | 2.6.1.44 | AGX1 [YFL030W] | -
Glycine hydroxymethyltransferase, reversible | L_Serine + 5 6 7 8 Tetrahydrofolate <-> Glycine + 5 10 Methylenetetrahydrofolate | cytosol | 2.1.2.1 | SHM2 [YLR058C] | -
Glycine cleavage system  mitochondrial | Glycine + 5 6 7 8 Tetrahydrofolate -> CO2 + 5 10 Methylenetetrahydrofolate | mitochondrion | 1.4.4.2, 1.8.1.4, 2.1.2.10 | GCV1 [YDR019C] and GCV2 [YMR189W] and GCV3 [YAL044C] and LPD1 [YFL018C] | -
Homoserine dehydrogenase  NADH   irreversible | L Aspartate 4 semialdehyde -> L_Homoserine | cytosol | 1.1.1.3 | HOM6 [YJR139C] | -
Phosphoglycerate dehydrogenase | 3 Phospho D glycerate -> 3_Phosphohydroxypyruvate | cytosol | 1.1.1.95 | SER3 [YER081W] or SER33 [YIL074C] | -
Phosphoserine transaminase | 3_Phosphohydroxypyruvate + L_Glutamate -> 2_Oxoglutarate + O Phospho L serine | cytosol | 2.6.1.52 | SER1 [YOR184W] | -
Phosphoserine phosphatase (L-serine) | O Phospho L serine -> L_Serine | cytosol | 3.1.3.3 | SER2 [YGR208W] | -
L-serine deaminase | L_Serine -> Pyruvate | cytosol | 4.3.1.15, 4.3.1.17, 4.3.1.19 | CHA1 [YCL064C] or SDL1 [YIL168W] | -

Genes: AGX1, SHM2, GCV1, GCV2, GCV3, LPD1, HOM6, SER3, SER33, SER1, SER2, CHA1, SDL1